A KEGG organism pathway
Organism: Bradyrhizobium icense (Prokaryotes > Bacteria > Alphaproteobacteria > Bradyrhizobium)
Derived from the reference map by orthology, which does not show that the pathway is active here.

[Reaction sequence 1]
1. ADP => dADP. dADP + Thioredoxin disulfide + H2O <=> Thioredoxin + ADP (R02017, EC 1.17.4.1). Catalysed by ribonucleoside-diphosphate reductase alpha chain: LMTR13_04150, LMTR13_21785; ribonucleoside-diphosphate reductase beta chain: LMTR13_04155.
2. dADP <=> dATP. ATP + dADP <=> ADP + dATP (R01137, EC 2.7.4.6). Catalysed by nucleoside-diphosphate kinase: LMTR13_22485.
3. New starting compound: GDP => dGDP. dGDP + Thioredoxin disulfide + H2O <=> GDP + Thioredoxin (R02019, EC 1.17.4.1). Catalysed by ribonucleoside-diphosphate reductase alpha chain: LMTR13_04150, LMTR13_21785; ribonucleoside-diphosphate reductase beta chain: LMTR13_04155.
4. dGDP <=> dGTP. ATP + dGDP <=> ADP + dGTP (R01857, EC 2.7.4.6). Catalysed by nucleoside-diphosphate kinase: LMTR13_22485.
5. New starting compound: CDP => dCDP. dCDP + Thioredoxin disulfide + H2O <=> Thioredoxin + CDP (R02024, EC 1.17.4.1). Catalysed by ribonucleoside-diphosphate reductase alpha chain: LMTR13_04150, LMTR13_21785; ribonucleoside-diphosphate reductase beta chain: LMTR13_04155.
6. dCDP <=> dCTP. ATP + dCDP <=> ADP + dCTP (R02326, EC 2.7.4.6). Catalysed by nucleoside-diphosphate kinase: LMTR13_22485.
7. New starting compound: UDP <=> dUDP. dUDP + Thioredoxin disulfide + H2O <=> Thioredoxin + UDP (R02018, EC 1.17.4.1). Catalysed by ribonucleoside-diphosphate reductase alpha chain: LMTR13_04150, LMTR13_21785; ribonucleoside-diphosphate reductase beta chain: LMTR13_04155.
8. dUDP <=> dUTP. ATP + dUDP <=> ADP + dUTP (R02331, EC 2.7.4.6). Catalysed by nucleoside-diphosphate kinase: LMTR13_22485.

[Reaction sequence 2]
1. UDP <=> dUDP. Reaction R02018 (LMTR13_04150, LMTR13_21785, LMTR13_04155), as in step 7 of reaction sequence 1.
2. dUDP <=> dUTP. Reaction R02331 (LMTR13_22485), as in step 8 of reaction sequence 1.
3. dUTP => dUMP. dUTP + H2O <=> dUMP + Diphosphate (R02100, EC 3.6.1.23). Catalysed by dUTP diphosphatase: LMTR13_00655.
4. dUMP => dTMP. dUMP + 5,10-Methylenetetrahydrofolate <=> Dihydrofolate + dTMP (R02101, EC 2.1.1.45). Catalysed by thymidylate synthase: LMTR13_31210.
5. dTMP => dTDP. ATP + dTMP <=> ADP + dTDP (R02094, EC 2.7.4.9). Catalysed by dTMP kinase: LMTR13_20310.
6. dTDP <=> dTTP. ATP + dTDP <=> ADP + dTTP (R02093, EC 2.7.4.6). Catalysed by nucleoside-diphosphate kinase: LMTR13_22485.

[Reaction sequence 3]
1. IMP => Xanthosine 5'-phosphate. IMP + NAD+ + H2O <=> Xanthosine 5'-phosphate + NADH + H+ (R01130, EC 1.1.1.205). Catalysed by IMP dehydrogenase: LMTR13_23225.
2. Xanthosine 5'-phosphate => GMP. ATP + Xanthosine 5'-phosphate + Ammonia <=> AMP + Diphosphate + GMP (R01230, EC 6.3.5.2). Catalysed by GMP synthase (glutamine-hydrolysing): LMTR13_23170, LMTR13_38195. Alternatively: ATP + Xanthosine 5'-phosphate + L-Glutamine + H2O <=> AMP + Diphosphate + GMP + L-Glutamate (R01231, EC 6.3.5.2). Catalysed by GMP synthase (glutamine-hydrolysing): LMTR13_23170, LMTR13_38195.
3. GMP <=> GDP. ATP + GMP <=> ADP + GDP (R00332, EC 2.7.4.8). Catalysed by guanylate kinase: LMTR13_22660.
4. GDP <=> GTP. ATP + GDP <=> ADP + GTP (R00330, EC 2.7.4.6). Catalysed by nucleoside-diphosphate kinase: LMTR13_22485.

[Reaction sequence 4]
1. UMP <=> UDP. ATP + UMP <=> ADP + UDP (R00158, EC 2.7.4.22). Catalysed by uridylate kinase: LMTR13_18995.
2. UDP <=> UTP. ATP + UDP <=> ADP + UTP (R00156, EC 2.7.4.6). Catalysed by nucleoside-diphosphate kinase: LMTR13_22485.
3. UTP => CTP. ATP + UTP + Ammonia <=> ADP + Orthophosphate + CTP (R00571, EC 6.3.4.2). Catalysed by CTP synthase: LMTR13_19225. Alternatively: ATP + UTP + L-Glutamine + H2O <=> ADP + Orthophosphate + CTP + L-Glutamate (R00573, EC 6.3.4.2). Catalysed by CTP synthase: LMTR13_19225.
4. CTP <=> CDP. ATP + CDP <=> ADP + CTP (R00570, EC 2.7.4.6). Catalysed by nucleoside-diphosphate kinase: LMTR13_22485.

[Reaction sequence 5 (genes listed for only part of it)]
1. AMP => IMP. Reaction R00181. No gene is listed for this step.
2. IMP => Inosine. IMP + H2O <=> Inosine + Orthophosphate (R01126, EC 3.1.3.5). Catalysed by 5'-nucleotidase: LMTR13_30340; 5'/3'-nucleotidase: LMTR13_19445.
3. From the substrate of step 1: AMP => Adenosine. AMP + H2O <=> Adenosine + Orthophosphate (R00183, EC 3.1.3.5). Catalysed by 5'-nucleotidase: LMTR13_30340; 5'/3'-nucleotidase: LMTR13_19445.
4. Adenosine => Inosine. Adenosine + H2O <=> Inosine + Ammonia (R01560, EC 3.5.4.4). Catalysed by purine-nucleoside/S-methyl-5'-thioadenosine phosphorylase / adenosine deaminase: LMTR13_33030.
5. Inosine <=> Hypoxanthine. Inosine + Orthophosphate <=> Hypoxanthine + alpha-D-Ribose 1-phosphate (R01863, EC 2.4.2.1). Catalysed by purine-nucleoside/S-methyl-5'-thioadenosine phosphorylase / adenosine deaminase: LMTR13_33030.
6. Hypoxanthine => Xanthine. Hypoxanthine + NAD+ + H2O <=> Xanthine + NADH + H+ (R01768, EC 1.17.1.4). Catalysed by xanthine dehydrogenase YagR molybdenum-binding subunit: LMTR13_02925, LMTR13_03885, LMTR13_20530; xanthine dehydrogenase YagS FAD-binding subunit: LMTR13_02920, LMTR13_03890, LMTR13_20535, LMTR13_31680; xanthine dehydrogenase YagT iron-sulfur-binding subunit: LMTR13_02915, LMTR13_03895, LMTR13_20540.
7. Xanthine => Urate. Xanthine + NAD+ + H2O <=> Urate + NADH + H+ (R02103, EC 1.17.1.4). Catalysed by xanthine dehydrogenase YagR molybdenum-binding subunit: LMTR13_02925, LMTR13_03885, LMTR13_20530; xanthine dehydrogenase YagS FAD-binding subunit: LMTR13_02920, LMTR13_03890, LMTR13_20535, LMTR13_31680; xanthine dehydrogenase YagT iron-sulfur-binding subunit: LMTR13_02915, LMTR13_03895, LMTR13_20540.

[Reaction sequence 6]
1. IMP => N6-(1,2-Dicarboxyethyl)-AMP. GTP + IMP + L-Aspartate <=> GDP + Orthophosphate + N6-(1,2-Dicarboxyethyl)-AMP (R01135, EC 6.3.4.4). Catalysed by adenylosuccinate synthase: LMTR13_32530.
2. N6-(1,2-Dicarboxyethyl)-AMP => AMP. N6-(1,2-Dicarboxyethyl)-AMP <=> Fumarate + AMP (R01083, EC 4.3.2.2). Catalysed by adenylosuccinate lyase: LMTR13_15585.
3. AMP <=> ADP. ATP + AMP <=> 2 ADP (R00127, EC 2.7.4.3). Catalysed by adenylate kinase: LMTR13_16850.
4. ADP <=> ATP. ATP + NDP <=> ADP + Nucleoside triphosphate (R00331, EC 2.7.4.6). Catalysed by nucleoside-diphosphate kinase: LMTR13_22485.

[Reaction sequence 7 (genes listed for only part of it)]
1. GMP => Guanosine. GMP + H2O <=> Guanosine + Orthophosphate (R01227, EC 3.1.3.5). Catalysed by 5'-nucleotidase: LMTR13_30340; 5'/3'-nucleotidase: LMTR13_19445.
2. Guanosine <=> Guanine. Guanosine + Orthophosphate <=> Guanine + alpha-D-Ribose 1-phosphate (R02147, EC 2.4.2.1). Catalysed by purine-nucleoside/S-methyl-5'-thioadenosine phosphorylase / adenosine deaminase: LMTR13_33030.
3. Guanine => Xanthine. Reaction R01676. No gene is listed for this step.
4. Xanthine => Urate. Reaction R02103 (LMTR13_02925, LMTR13_03885, LMTR13_20530, LMTR13_02920, LMTR13_03890, LMTR13_20535, LMTR13_31680, LMTR13_02915, LMTR13_03895, LMTR13_20540), as in step 7 of reaction sequence 5.

[Further reactions]
  AMP => Adenine. AMP + H2O <=> Adenine + D-Ribose 5-phosphate (R00182, EC 3.2.2.4). Catalysed by AMP nucleosidase: LMTR13_13820.
  Adenine <=> AMP. AMP + Diphosphate <=> Adenine + 5-Phospho-alpha-D-ribose 1-diphosphate (R00190, EC 2.4.2.7). Catalysed by adenine phosphoribosyltransferase: LMTR13_07310.
  dGTP => Deoxyguanosine. dGTP + H2O <=> Deoxyguanosine + Triphosphate (R01856, EC 3.1.5.1). Catalysed by dGTPase: LMTR13_19390.
  dGMP => Deoxyguanosine. dGMP + H2O <=> Deoxyguanosine + Orthophosphate (R01968, EC 3.1.3.5, 3.1.3.89). Catalysed by 5'-nucleotidase: LMTR13_30340; 5'/3'-nucleotidase: LMTR13_19445; 5'-nucleotidase: LMTR13_07575.
  Guanine => GMP. GMP + Diphosphate <=> Guanine + 5-Phospho-alpha-D-ribose 1-diphosphate (R01229, EC 2.4.2.22). Catalysed by xanthine phosphoribosyltransferase: LMTR13_15995.
  dGMP <=> dGDP. ATP + dGMP <=> ADP + dGDP (R02090, EC 2.7.4.8). Catalysed by guanylate kinase: LMTR13_22660.
  Cytosine => Uracil. Cytosine + H2O <=> Uracil + Ammonia (R00974, EC 3.5.4.1). Catalysed by cytosine/creatinine deaminase: LMTR13_29655.
  Uracil => UMP. UMP + Diphosphate <=> Uracil + 5-Phospho-alpha-D-ribose 1-diphosphate (R00966, EC 2.4.2.9). Catalysed by uracil phosphoribosyltransferase: LMTR13_13815.
  UMP => Uridine. UMP + H2O <=> Uridine + Orthophosphate (R00963, EC 3.1.3.5). Catalysed by 5'-nucleotidase: LMTR13_30340; 5'/3'-nucleotidase: LMTR13_19445.
  CMP => Cytidine. CMP + H2O <=> Cytidine + Orthophosphate (R00511, EC 3.1.3.5). Catalysed by 5'-nucleotidase: LMTR13_30340; 5'/3'-nucleotidase: LMTR13_19445.
  CMP <=> CDP. ATP + CMP <=> ADP + CDP (R00512, EC 2.7.4.25). Catalysed by CMP/dCMP kinase: LMTR13_00535.
  Cytidine => Uridine. Cytidine + H2O <=> Uridine + Ammonia (R01878, EC 3.5.4.5). Catalysed by cytidine deaminase: LMTR13_03920.
  dUMP => dUDP. ATP + dUMP <=> ADP + dUDP (R02098, EC 2.7.4.9). Catalysed by dTMP kinase: LMTR13_20310.
  dUMP => Deoxyuridine. dUMP + H2O <=> Deoxyuridine + Orthophosphate (R02102, EC 3.1.3.5, 3.1.3.89). Catalysed by 5'-nucleotidase: LMTR13_30340; 5'/3'-nucleotidase: LMTR13_19445; 5'-nucleotidase: LMTR13_07575.
  dCMP => Deoxycytidine. dCMP + H2O <=> Deoxycytidine + Orthophosphate (R01664, EC 3.1.3.5, 3.1.3.89). Catalysed by 5'-nucleotidase: LMTR13_30340; 5'/3'-nucleotidase: LMTR13_19445; 5'-nucleotidase: LMTR13_07575.
  dCMP <=> dCDP. ATP + dCMP <=> ADP + dCDP (R01665, EC 2.7.4.25). Catalysed by CMP/dCMP kinase: LMTR13_00535.
  Deoxycytidine => Deoxyuridine. Deoxycytidine + H2O <=> Deoxyuridine + Ammonia (R02485, EC 3.5.4.5). Catalysed by cytidine deaminase: LMTR13_03920.
  dCTP => dUTP. dCTP + H2O <=> dUTP + Ammonia (R02325, EC 3.5.4.13). Catalysed by dCTP deaminase: LMTR13_36190.
  dTMP => Thymidine. dTMP + H2O <=> Thymidine + Orthophosphate (R01569, EC 3.1.3.5, 3.1.3.89). Catalysed by 5'-nucleotidase: LMTR13_30340; 5'/3'-nucleotidase: LMTR13_19445; 5'-nucleotidase: LMTR13_07575.
  dTTP => dTMP. dTTP + H2O <=> dTMP + Diphosphate (R11323, EC 3.6.1.9, 3.6.1.-). Catalysed by nucleoside triphosphate diphosphatase: LMTR13_20395; nucleoside triphosphate pyrophosphatase: LMTR13_00010, LMTR13_03140.
  Adenosine <=> Adenine. Adenosine + Orthophosphate <=> Adenine + alpha-D-Ribose 1-phosphate (R01561, EC 2.4.2.1). Catalysed by purine-nucleoside/S-methyl-5'-thioadenosine phosphorylase / adenosine deaminase: LMTR13_33030.
  Xanthine => Xanthosine 5'-phosphate. Xanthosine 5'-phosphate + Diphosphate <=> Xanthine + 5-Phospho-alpha-D-ribose 1-diphosphate (R02142, EC 2.4.2.22). Catalysed by xanthine phosphoribosyltransferase: LMTR13_15995.
  Xanthosine 5'-phosphate => Xanthosine. Xanthosine 5'-phosphate + H2O <=> Xanthosine + Orthophosphate (R02719, EC 3.1.3.5). Catalysed by 5'-nucleotidase: LMTR13_30340; 5'/3'-nucleotidase: LMTR13_19445.
  ATP => AMP. ATP + H2O <=> AMP + Diphosphate (R00087, EC 3.6.1.9). Catalysed by nucleoside triphosphate diphosphatase: LMTR13_20395.
  GTP => GMP. GTP + H2O <=> GMP + Diphosphate (R00426, EC 3.6.1.9). Catalysed by nucleoside triphosphate diphosphatase: LMTR13_20395.
  UTP => UMP. UTP + H2O <=> UMP + Diphosphate (R00662, EC 3.6.1.9, 3.6.1.-). Catalysed by nucleoside triphosphate diphosphatase: LMTR13_20395; nucleoside triphosphate pyrophosphatase: LMTR13_00010, LMTR13_03140.
  CTP => CMP. CTP + H2O <=> CMP + Diphosphate (R00515, EC 3.6.1.9, 3.6.1.-). Catalysed by nucleoside triphosphate diphosphatase: LMTR13_20395; nucleoside triphosphate pyrophosphatase: LMTR13_00010, LMTR13_03140.
  XTP => Xanthosine 5'-phosphate. XTP + H2O <=> Xanthosine 5'-phosphate + Diphosphate (R02720, EC 3.6.1.66). Catalysed by XTP/dITP diphosphohydrolase: LMTR13_00185.
  dIDP <=> dITP. ATP + dIDP <=> ADP + dITP (R03530, EC 2.7.4.6). Catalysed by nucleoside-diphosphate kinase: LMTR13_22485.
  dITP => 2'-Deoxyinosine 5'-phosphate. dITP + H2O <=> 2'-Deoxyinosine 5'-phosphate + Diphosphate (R03531, EC 3.6.1.66). Catalysed by XTP/dITP diphosphohydrolase: LMTR13_00185.
  2'-Deoxyinosine 5'-phosphate => Deoxyinosine. 2'-Deoxyinosine 5'-phosphate + H2O <=> Deoxyinosine + Orthophosphate (R12958, EC 3.1.3.5, 3.1.3.89). Catalysed by 5'-nucleotidase: LMTR13_30340; 5'/3'-nucleotidase: LMTR13_19445; 5'-nucleotidase: LMTR13_07575.
  IDP <=> ITP. ATP + IDP <=> ADP + ITP (R00722, EC 2.7.4.6). Catalysed by nucleoside-diphosphate kinase: LMTR13_22485.
  dAMP <=> dADP. ATP + dAMP <=> ADP + dADP (R01547, EC 2.7.4.3). Catalysed by adenylate kinase: LMTR13_16850.
  dAMP => Deoxyadenosine. dAMP + H2O <=> Deoxyadenosine + Orthophosphate (R02088, EC 3.1.3.5, 3.1.3.89). Catalysed by 5'-nucleotidase: LMTR13_30340; 5'/3'-nucleotidase: LMTR13_19445; 5'-nucleotidase: LMTR13_07575.

Name of this pathway: Nucleotide metabolism - Bradyrhizobium icense
KEGG pathway bic01232
Class: Pathway map

[Modules complete in this genome]
  Adenine ribonucleotide biosynthesis, IMP => ADP,ATP (M00049)
  Guanine ribonucleotide biosynthesis, IMP => GDP,GTP (M00050)
  Pyrimidine ribonucleotide biosynthesis, UMP => UDP/UTP,CDP/CTP (M00052)
  Deoxyribonucleotide biosynthesis, ADP/GDP/CDP/UDP => dATP/dGTP/dCTP/dUTP (M00053)
  Pyrimidine deoxyribonucleotide biosynthesis, UDP => dTTP (M00938)
  Adenine ribonucleotide degradation, AMP => Urate (M00958)
